Organism: Homo sapiens
Category: Metabolic

Description:
A triglyceride (TG, triacylglycerol, TAG, or triacylglyceride) is an ester derived from glycerol and three fatty acids. Triglycerides are the main constituents of body fat in humans and other animals, as well as vegetable fat. They are also present in the blood to enable the bidirectional transference of adipose fat and blood glucose from the liver, and are a major component of human skin oils. (Wikipedia) De novo biosynthesis of triglycerides is also known as the phosphatidic acid pathway, and it is mainly associated with the liver and adipose tissue. All membrane-localized enzymes are coloured dark green in the image. First, dihydroxyacetone phosphate (or glycerone phosphate) from glycolysis is used by the cytosolic enzyme glycerol-3-phosphate dehydrogenase [NAD(+)] to synthesize sn-glycerol 3-phosphate. Second, the mitochondrial outer membrane enzyme glycerol-3-phosphate acyltransferase esterifies an acyl-group to the sn-1 position of sn-glycerol 3-phosphate to form 1-acyl-sn-glycerol 3-phosphate (lysophosphatidic acid or LPA). The next three steps are localized to the endoplasmic reticulum membrane. The enzyme 1-acyl-sn-glycerol-3-phosphate acyltransferase converts LPA into phosphatidic acid (1,2-diacyl-sn-glycerol 3-phosphate) by esterifying an acyl-group to the sn-2 position of the glycerol backbone. Next, magnesium-dependent phosphatidate phosphatase catalyzes the conversion of phosphatidic acid into diacylglycerol. Last, the enzyme diacylglycerol O-acyltransferase synthesizes triacylglycerol from diacylglycerol and a fatty acyl-CoA.

Proteins:
Glycerol-3-phosphate acyltransferase 1, mitochondrial (GPAM, Q9HCL2); Glycerol-3-phosphate dehydrogenase [NAD(+)], cytoplasmic (GPD1, P21695); 1-acyl-sn-glycerol-3-phosphate acyltransferase alpha (AGPAT1, Q99943); Diacylglycerol O-acyltransferase 1 (DGAT1, O75907); Phosphatidate phosphatase LPIN1 (LPIN1, Q14693)

Metabolites:
Arachidonyl-CoA; Coenzyme A; DG(15:0/20:4(5Z,8Z,11Z,14Z)/0:0); Dihydroxyacetone phosphate; Docosanoyl-CoA; Glycerol 3-phosphate; Hydrogen Ion; LPA(15:0/0:0); NAD; NADH; PA(15:0/20:4(5Z,8Z,11Z,14Z)); Pentadecanoyl-CoA; Phosphate; TG(15:0/20:4(5Z,8Z,11Z,14Z)/22:0); Water

Reactions and transport:
1. NADH + Dihydroxyacetone phosphate + Hydrogen Ion => NAD + Glycerol 3-phosphate; catalysed by Glycerol-3-phosphate dehydrogenase [NAD(+)], cytoplasmic (GPD1)
2. Pentadecanoyl-CoA + Glycerol 3-phosphate => Coenzyme A + LPA(15:0/0:0); catalysed by Glycerol-3-phosphate acyltransferase 1, mitochondrial (GPAM)
3. Arachidonyl-CoA + LPA(15:0/0:0) => Coenzyme A + PA(15:0/20:4(5Z,8Z,11Z,14Z)); catalysed by 1-acyl-sn-glycerol-3-phosphate acyltransferase alpha (AGPAT1)
4. Water + PA(15:0/20:4(5Z,8Z,11Z,14Z)) => DG(15:0/20:4(5Z,8Z,11Z,14Z)/0:0) + Phosphate; catalysed by Phosphatidate phosphatase LPIN1 (LPIN1)
5. DG(15:0/20:4(5Z,8Z,11Z,14Z)/0:0) + Docosanoyl-CoA => Coenzyme A + TG(15:0/20:4(5Z,8Z,11Z,14Z)/22:0); catalysed by Diacylglycerol O-acyltransferase 1 (DGAT1)

Linked pathways:
Glycolysis via Dihydroxyacetone phosphate

References:
PMID 18238778, PMID 21873652, PMID 16214399, PMID 8944226, PMID 24549054, PMID 7772607, PMID 14702039, PMID 17974005

Pathway: De Novo Triacylglycerol Biosynthesis TG(15:0/20:4(5Z,8Z,11Z,14Z)/22:0) (SMP0017358, PW018233)